One subsystem of KBase model GCF_000012845.1, a genome-scale metabolic model of Parabacteroides distasonis ATCC 8503: 3 reactions and 3 genes.
The model file names no subsystems; reactions are grouped by the subsystem or pathway that their identifiers have in BiGG, VMH, KEGG or MetaCyc, so a group may be only a fragment of its pathway.

1. 1D-myo-Inositol 1-phosphate phosphohydrolase, EC 3.1.3.25
   H2O + Inositol 1-phosphate → Phosphate + L-Inositol  (cytosol)
   Genes: BDI_RS13330

2. 1D-myo-Inositol 4-phosphate phosphohydrolase, EC 3.1.3.25
   H2O + Inositol 4-phosphate → Phosphate + L-Inositol  (cytosol)
   Genes: BDI_RS13330

3. 2,4,6/3,5-Pentahydroxycyclohexanone hydro-lyase, EC 4.2.1.44
   2-Inosose → H2O + DKDI  (cytosol)
   Genes: BDI_RS18995 and BDI_RS09370

Genes: BDI_RS13330, BDI_RS18995, BDI_RS09370

Subsystem: Inositol phosphate metabolism